Glycine, serine and threonine metabolism in an organism or community that the file does not name
Subsystem of lane122s000521_bin.2.p (franciscozorrilla/soil_auxo), a genome-scale metabolic model of an organism or community that the file does not name. It holds 3 reactions and 3 genes.
The model file names no subsystems; reactions are grouped by the subsystem or pathway that their identifiers have in BiGG, VMH, KEGG or MetaCyc, so a group may be only a fragment of its pathway.

reaction | equation | compartment | EC | gene rule | PMID
BETALDHx: Betaine-aldehyde dehydrogenase | Betaine aldehyde + H2O + NAD+ => Glycine betaine + 2 H+ + NADH | cytosol | 1.2.1.8 | NODE_1_length_999778_cov_11_915455_821 or NODE_8_length_257819_cov_11_309069_246 | -
GCCa: Glycine-cleavage complex | Glycine + H+ + Lipoylprotein S2X => S Aminomethyldihydrolipoylprotein CH6NS2X + CO2 | cytosol | 1.4.4.2 | NODE_7_length_282703_cov_10_347594_223 | -
OBDHc: 2-Oxobutanoate dehydrogenase, cytosolic | 2-Oxobutanoate + CoA + NAD+ => CO2 + NADH + Propanoyl-CoA | cytosol | - | NODE_7_length_282703_cov_10_347594_223 | -